One carbon pool by folate in Yarrowia lipolytica
Subsystem of Genome-scale model of Yarrowia lipolytica W29 (yhong075-sketch/iyali26_gem), a genome-scale metabolic model of Yarrowia lipolytica. It holds 14 reactions and 10 genes.

1. 5-formethyltetrahydrofolate cyclo-ligase (R64), EC 6.3.3.2
   ATP + 5-formyltetrahydrofolic acid => phosphate + ADP + 5,10-methenyl-THF  (cytoplasm)
   Genes: YALI1_D01489g [YALI1D01489g]

2. methenyltetrahydrofolate cyclohydrolase (R543), EC 3.5.4.9, 1.5.1.5, 6.3.4.3
   H2O + 5,10-methenyl-THF <=> H+_p+1 + 10-formyl-THF  (cytoplasm)
   Genes: COBRAProtein347 [YALI1E01589g] or YALI1_F38386g [YALI1F38386g]

3. 5,10-methylenetetrahydrofolate reductase (NADPH) (R60), EC 1.5.1.20
   2 H+_p+1 + NADPH + 5,10-methylenetetrahydrofolate => NADP(+)_C21H28N7O17P3 + 5-methyltetrahydrofolate  (cytoplasm)
   Genes: YALI1_B19021g [YALI1B19021g] or COBRAProtein60 [YALI1B00578g]

4. methylenetetrahydrofolate dehydrogenase (NADP) (R550), EC 1.5.1.5, 3.5.4.9, 6.3.4.3
   NADP(+)_C21H28N7O17P3 + 5,10-methylenetetrahydrofolate <=> NADPH + 5,10-methenyl-THF  (cytoplasm)
   Genes: COBRAProtein347 [YALI1E01589g] or YALI1_F38386g [YALI1F38386g]

5. empty (R1907), EC 2.1.2.2
   H2O + 5,10-methenyl-THF + 5-phospho-ribosyl-glycineamide => 2 H+_p+1 + 5'-phosphoribosyl-N-formylglycineamide + THF  (cytoplasm)
   Genes: YALI1_D03865g [YALI1D03865g]

6. formate-tetrahydrofolate ligase (R309), EC 6.3.4.3, 1.5.1.5, 3.5.4.9
   formate + ATP + THF => phosphate + ADP + 10-formyl-THF + 2 H+_p+1  (cytoplasm)
   Genes: COBRAProtein347 [YALI1E01589g] or YALI1_F38386g [YALI1F38386g]

7. dihydrofolate:NADP+ oxidoreductase (R1950), EC 1.5.1.3
   NADP(+)_C21H28N7O17P3 + dihydrofolic acid => H+_p+1 + NADPH + THF  (cytoplasm)
   Genes: YALI1_C17947g [YALI1C17947g] Closed in the default model.

8. methylenetetrahydrofolate dehydrogenase (NAD) (R549), EC 1.5.1.15
   NAD + 5,10-methylenetetrahydrofolate => H+_p+1 + NADH + 5,10-methenyl-THF  (cytoplasm)
   Genes: YALI1_B15928g [YALI1B15928g]

9. methylenetetrahydrofolate dehydrogenase (NADP) (R551), EC 1.5.1.5, 3.5.4.9, 6.3.4.3
   5,10-methylenetetrahydrofolate + NADP(+)_C21H28N7O17P3 <=> NADPH + 5,10-methenyl-THF  (mitochondria)
   Genes: COBRAProtein347 [YALI1E01589g] or YALI1_F38386g [YALI1F38386g]

10. methenyltetrahydrifikate cyclohydrolase (R542), EC 3.5.4.9, 1.5.1.5, 6.3.4.3
   H2O + 5,10-methenyl-THF <=> H+_p+1 + 10-formyl-THF  (mitochondria)
   Genes: COBRAProtein347 [YALI1E01589g] or YALI1_F38386g [YALI1F38386g]

11. methionyl-tRNA formyltransferase (R546), EC 2.1.2.9
   10-formyl-THF + Met-tRNA(Met) => H+_p+1 + THF + fMet-tRNA(fMet)  (mitochondria)
   Genes: YALI1_F10110g [YALI1F10110g]

12. formate-tetrahydrofolate ligase (R310), EC 6.3.4.3, 1.5.1.5, 3.5.4.9
   ATP + THF + formate => phosphate + ADP + 10-formyl-THF + 2 H+_p+1  (mitochondria)
   Genes: COBRAProtein347 [YALI1E01589g] or YALI1_F38386g [YALI1F38386g]

13. tetrahydrofolate aminomethyltransferase (R748), EC 2.1.2.10
   H2O + 5,10-methenyl-THF => H+_p+1 + 5-formyltetrahydrofolic acid  (mitochondria)
   Genes: YALI1_F04082g [YALI1F04082g]

14. dihydrofolate:NADP+ oxidoreductase (R1951), EC 1.5.1.3
   NADP(+)_C21H28N7O17P3 + dihydrofolic acid => H+_p+1 + THF + NADPH  (mitochondria)
   Genes: YALI1_C17947g [YALI1C17947g] Closed in the default model.